1496.3126.PATRIC.KEGGprot.bhi (csbl/cdifficile_diet_interactions): Biosynthesis of unsaturated fatty acids
Organism: an organism or community that the file does not name
11 reactions and 5 genes.
The model file names no subsystems; reactions are grouped by the subsystem or pathway that their identifiers have in BiGG, VMH, KEGG or MetaCyc, so a group may be only a fragment of its pathway.
Identifiers like dwd:DSCW_59070 are KEGG genes, often of other species, which seem to stand in for this genome's matching genes.

1. rxn07573, EC 1.1.1.-
   3-Oxostearoyl-CoA + NADPH + H+ <=> 3-Hydroxystearoyl-CoA + NADP  (cytosol)
   Genes: dwd:DSCW_59070 or bhy:BHWA1_00910 or cdc:CD196_1042 or cdc:CD196_2416

2. rxn11714, EC 3.1.2.2
   (5Z,8Z,11Z,14Z,17Z)-Icosapentaenoyl-CoA + H2O => Eicosapentaenoic acid + CoA + H+  (cytosol)
   Genes: rst:ATY39_10555

3. rxn11717, EC 3.1.2.2
   8,11,14-Icosatrienoyl-CoA + H2O => 8,11,14-Icosatrienoate + CoA + H+  (cytosol)
   Genes: rst:ATY39_10555

4. Arachidoyl-Coa Hydrolase, EC 3.1.2.2
   Icosanoyl-CoA + H2O => Arachidic acid + CoA + H+  (cytosol)
   Genes: rst:ATY39_10555

5. Oleoyl-CoA hydrolase, EC 3.1.2.-, 3.1.2.2
   Oleoyl-CoA + H2O => Oleate + CoA + H+  (cytosol)
   Genes: rst:ATY39_10555

6. rxn11713, EC 3.1.2.2
   alpha-Linolenoyl-CoA + H2O => Linolenate + CoA + H+  (cytosol)
   Genes: rst:ATY39_10555

7. Stearoyl-CoA hydrolase, EC 3.1.2.2
   strcoa + H2O => ocdca + CoA + H+  (cytosol)
   Genes: rst:ATY39_10555

8. rxn11715, EC 3.1.2.2
   (4Z,7Z,10Z,13Z,16Z,19Z)-Docosahexaenoyl-CoA + H2O => Docosahexaenoic acid + CoA + H+  (cytosol)
   Genes: rst:ATY39_10555

9. LINOLEOYL-RXN, EC 3.1.2.-, 3.1.2.2
   Linoleoyl-CoA + H2O => Linoleate + CoA + H+  (cytosol)
   Genes: rst:ATY39_10555

10. rxn11716, EC 3.1.2.2
   gamma-Linolenoyl-CoA + H2O => Gamolenic acid + CoA + H+  (cytosol)
   Genes: rst:ATY39_10555

11. R08183, EC 3.1.2.2
   Arachidonyl-CoA + H2O => Arachidonate + CoA + H+  (cytosol)
   Genes: rst:ATY39_10555